A KEGG organism pathway
Organism: Hemitrygon akajei (red stingray) (Eukaryotes > Animals > other Vertebrates > Cartilaginous fishes)
Genes are placed on KEGG's reference pathway by orthology. The organism may not use every step.

[Reaction sequence 1]
(1) Oxaloacetate + Acetyl-CoA => Citrate. Citrate + CoA <=> Acetyl-CoA + H2O + Oxaloacetate (R00351, EC 2.3.3.1). Catalysed by citrate synthase: cs (140741276).
(2) Citrate => Isocitrate. Citrate <=> cis-Aconitate + H2O (R01325, EC 4.2.1.3). Catalysed by aconitate hydratase: aco2 (140719349), 140729131. Then: Isocitrate <=> cis-Aconitate + H2O (R01900, EC 4.2.1.3). Catalysed by aconitate hydratase: aco2, 140729131. Alternatively: Citrate <=> Isocitrate (R01324, EC 4.2.1.3). Catalysed by aconitate hydratase: aco2, 140729131.
(3) Isocitrate => 2-Oxoglutarate. Isocitrate + NADP+ <=> Oxalosuccinate + NADPH + H+ (R01899, EC 1.1.1.42). Catalysed by isocitrate dehydrogenase: idh2 (140718830), idh1 (140728300), 140729047. Then: Oxalosuccinate <=> 2-Oxoglutarate + CO2 (R00268, EC 1.1.1.42). Catalysed by isocitrate dehydrogenase: idh2, idh1, 140729047. Alternatively: Isocitrate + NADP+ <=> 2-Oxoglutarate + CO2 + NADPH + H+ (R00267, EC 1.1.1.42). Catalysed by isocitrate dehydrogenase: idh2, idh1, 140729047. Alternatively: Isocitrate + NAD+ <=> 2-Oxoglutarate + CO2 + NADH + H+ (R00709, EC 1.1.1.41). Catalysed by isocitrate dehydrogenase (NAD+): idh3a (140714111), idh3b (140726067).

[Further reactions]
* 3-Methyl-2-oxobutanoic acid <=> L-Valine. L-Valine + 2-Oxoglutarate <=> 3-Methyl-2-oxobutanoic acid + L-Glutamate (R01214, EC 2.6.1.42). Catalysed by branched-chain amino acid aminotransferase: bcat2 (140719070), bcat1 (140738589).
* (S)-3-Methyl-2-oxopentanoic acid <=> L-Isoleucine. L-Isoleucine + 2-Oxoglutarate <=> (S)-3-Methyl-2-oxopentanoic acid + L-Glutamate (R02199, EC 2.6.1.42). Catalysed by branched-chain amino acid aminotransferase: bcat2, bcat1.
* L-Glutamate => N-Acetyl-L-glutamate. Acetyl-CoA + L-Glutamate <=> CoA + N-Acetyl-L-glutamate (R00259, EC 2.3.1.1). Catalysed by N-acetylglutamate synthase: nags (140741438).
* N-Acetylornithine => L-Ornithine. N-Acetylornithine + H2O <=> Acetate + L-Ornithine (R00669, EC 3.5.1.14). Catalysed by aminoacylase: 140741968.
* 2-Oxoglutarate => Succinyl-CoA. 2-Oxoglutarate + CoA + NAD+ <=> Succinyl-CoA + CO2 + NADH + H+ (R08549, EC 1.2.1.105). Catalysed by 2-oxoglutarate dehydrogenase E1 component: ogdhl (140714375), 140735645; dihydrolipoyl dehydrogenase: dld (140738539); 2-oxoglutarate dehydrogenase E2 component (dihydrolipoamide succinyltransferase): dlst (140724735).
* 2-Oxoadipate => Glutaryl-CoA. 2-Oxoadipate + CoA + NAD+ <=> Glutaryl-CoA + CO2 + NADH + H+ (R01933, EC 1.2.1.-). Catalysed by dihydrolipoyl dehydrogenase: dld; 2-oxoglutarate dehydrogenase E2 component (dihydrolipoamide succinyltransferase): dlst; 2-oxoadipate dehydrogenase E1 component: dhtkd1 (140738764).
* 2-Oxoadipate <=> L-2-Aminoadipate. L-2-Aminoadipate + 2-Oxoglutarate <=> 2-Oxoadipate + L-Glutamate (R01939, EC 2.6.1.39). Catalysed by kynurenine/2-aminoadipate aminotransferase: aadat (140728854).
* Pyruvate => Acetyl-CoA. Pyruvate + CoA + NAD+ <=> Acetyl-CoA + CO2 + NADH + H+ (R00209, EC 1.2.1.104). Catalysed by pyruvate dehydrogenase E1 component subunit alpha: 140727895; pyruvate dehydrogenase E1 component subunit beta: pdhb (140741834); dihydrolipoyl dehydrogenase: dld.
* 3-Methyl-2-oxobutanoic acid => 2-Methylpropanoyl-CoA. 3-Methyl-2-oxobutanoic acid + CoA + NAD+ <=> 2-Methylpropanoyl-CoA + CO2 + NADH + H+ (R01210, EC 1.2.1.25). Catalysed by 2-oxoisovalerate dehydrogenase E1 component subunit alpha: bckdha (140716507); 2-oxoisovalerate dehydrogenase E1 component subunit beta: bckdhb (140733288); dihydrolipoyl dehydrogenase: dld; 2-oxoisovalerate dehydrogenase E2 component (dihydrolipoyl transacylase): dbt (140737172).
* 2-Oxobutanoate <=> (S)-2-Aminobutanoate. (S)-2-Aminobutanoate + 2-Oxoglutarate <=> 2-Oxobutanoate + L-Glutamate (R10991, EC 2.6.1.42). Catalysed by branched-chain amino acid aminotransferase: bcat2, bcat1.
* 2-Oxobutanoate <=> (S)-2-Aminobutanoate. L-Alanine + 2-Oxobutanoate <=> Pyruvate + (S)-2-Aminobutanoate (R10992, EC 2.6.1.44). Catalysed by alanine-glyoxylate transaminase / (R)-3-amino-2-methylpropionate-pyruvate transaminase: agxt2 (140728841).
* (S)-3-Methyl-2-oxopentanoic acid => (S)-2-Methylbutanoyl-CoA. (S)-3-Methyl-2-oxopentanoic acid + CoA + NAD+ <=> (S)-2-Methylbutanoyl-CoA + CO2 + NADH + H+ (R03171, EC 1.2.1.25). Catalysed by 2-oxoisovalerate dehydrogenase E1 component subunit alpha: bckdha; 2-oxoisovalerate dehydrogenase E1 component subunit beta: bckdhb; dihydrolipoyl dehydrogenase: dld; 2-oxoisovalerate dehydrogenase E2 component (dihydrolipoyl transacylase): dbt.
* 4-Methyl-2-oxopentanoate <=> L-Leucine. L-Leucine + 2-Oxoglutarate <=> 4-Methyl-2-oxopentanoate + L-Glutamate (R01090, EC 2.6.1.42). Catalysed by branched-chain amino acid aminotransferase: bcat2, bcat1.
* 4-Methyl-2-oxopentanoate => 3-Methylbutanoyl-CoA. 4-Methyl-2-oxopentanoate + CoA + NAD+ <=> 3-Methylbutanoyl-CoA + CO2 + NADH + H+ (R01651, EC 1.2.1.25). Catalysed by 2-oxoisovalerate dehydrogenase E1 component subunit alpha: bckdha; 2-oxoisovalerate dehydrogenase E1 component subunit beta: bckdhb; dihydrolipoyl dehydrogenase: dld; 2-oxoisovalerate dehydrogenase E2 component (dihydrolipoyl transacylase): dbt.
* L-Alanine <=> Pyruvate. L-Alanine + Glyoxylate <=> Pyruvate + Glycine (R00369, EC 2.6.1.44). Catalysed by alanine-glyoxylate transaminase / (R)-3-amino-2-methylpropionate-pyruvate transaminase: agxt2; alanine-glyoxylate transaminase / serine-glyoxylate transaminase / serine-pyruvate transaminase: agxta (140725350).
* Links 2-Oxo-5-methylthiopentanoic acid and Homomethionine. 2-Oxo-5-methylthiopentanoic acid + L-Amino acid <=> Homomethionine + 2-Oxo acid (R08622, EC 2.6.1.-). Catalysed by branched-chain amino acid aminotransferase: bcat2, bcat1.
* Links 2-Oxo-6-methylthiohexanoic acid and Dihomomethionine. 2-Oxo-6-methylthiohexanoic acid + L-Amino acid <=> Dihomomethionine + 2-Oxo acid (R08626, EC 2.6.1.-). Catalysed by branched-chain amino acid aminotransferase: bcat2, bcat1.

The pathway described above: 2-Oxocarboxylic acid metabolism - Hemitrygon akajei (red stingray)
KEGG pathway haka01210
Class: Pathway map

[Modules complete in this genome]
* Lysine degradation, lysine => saccharopine => acetoacetyl-CoA (M00032)
* Citrate cycle, first carbon oxidation, oxaloacetate => 2-oxoglutarate (M00010)
* Citrate cycle, second carbon oxidation, 2-oxoglutarate => oxaloacetate (M00011)
